Tetrahydrobiopterin metabolism in Staphylococcus epidermidis AU12 03
Subsystem of AGORA2 Staphylococcus epidermidis AU12 03, a genome-scale metabolic model of Staphylococcus epidermidis AU12 03, version 2.01. It holds 3 reactions and 3 genes.

1. 6, 7-Dihydropteridine Reductase, EC 1.5.1.34
   6,7-dihydrobiopterin + H+ + NADH -> NAD+ + 5,6,7,8-tetrahydrobiopterin  (cytosol)
   Genes: B440_RS03790 or B440_RS04290

2. GTP Cyclohydrolase I, EC 3.5.4.16
   GTP + H2O -> 7,8-dihydroneopterin 3-triphosphate(4-) + Formate + H+  (cytosol)
   Genes: 1220510.3.1135_2.peg

3. NADPH:6, 7-Dihydropteridine Oxidoreductase Ec:1.5.1.34
   6,7-dihydrobiopterin + H+ + NADPH -> NADP+ + 5,6,7,8-tetrahydrobiopterin  (cytosol)
   Genes: B440_RS04290 or B440_RS03790